Cardiolipin Biosynthesis CL(i-12:0/i-22:0/i-24:0/i-21:0) (SMP0054613, PW055521)

Organism: Homo sapiens
Category: Disease

Steps
1. NADH + Dihydroxyacetone phosphate + Hydrogen Ion => NAD + Glycerol 3-phosphate; catalyst: Glycerol-3-phosphate dehydrogenase [NAD(+)], cytoplasmic (GPD1)
2. Isododecanoyl-CoA + Glycerol 3-phosphate => Coenzyme A + LPA(i-12:0/0:0); catalyst: Glycerol-3-phosphate acyltransferase 1, mitochondrial (GPAM)
3. LPA(i-12:0/0:0) + Isodocosanoyl-CoA => Coenzyme A + PA(i-12:0/i-22:0); catalyst: 1-acyl-sn-glycerol-3-phosphate acyltransferase epsilon (AGPAT5)
4. PA(i-12:0/i-22:0) + Cytidine triphosphate => CDP-DG(i-12:0/i-22:0) + Pyrophosphate; catalyst: Phosphatidate cytidylyltransferase 2 (CDS2); EC 2.7.7.41
5. CDP-DG(i-12:0/i-22:0) + Glycerol 3-phosphate => Cytidine monophosphate + PGP(i-12:0/i-22:0); catalyst: CDP-diacylglycerol--glycerol-3-phosphate 3-phosphatidyltransferase, mitochondrial (PGS1); EC 2.7.8.5
6. Water + PGP(i-12:0/i-22:0) => PG(i-12:0/i-22:0) + Phosphate; catalyst: Phosphatidylglycerophosphatase and protein-tyrosine phosphatase 1 (PTPMT1)
7. PG(i-12:0/i-22:0) + CDP-DG(i-24:0/i-21:0) => Cytidine monophosphate + CL(i-12:0/i-22:0/i-24:0/i-21:0); catalyst: Cardiolipin synthase (CRLS1)

Linked pathways
Glycolysis via Dihydroxyacetone phosphate

Proteins
Phosphatidate cytidylyltransferase 2 (CDS2, O95674); Cardiolipin synthase (CRLS1, Q9UJA2); CDP-diacylglycerol--glycerol-3-phosphate 3-phosphatidyltransferase, mitochondrial (PGS1, Q32NB8); Glycerol-3-phosphate acyltransferase 1, mitochondrial (GPAM, Q9HCL2); Glycerol-3-phosphate dehydrogenase [NAD(+)], cytoplasmic (GPD1, P21695); Phosphatidylglycerophosphatase and protein-tyrosine phosphatase 1 (PTPMT1, Q8WUK0); 1-acyl-sn-glycerol-3-phosphate acyltransferase epsilon (AGPAT5, Q9NUQ2)

Metabolites
CDP-DG(i-12:0/i-22:0); CDP-DG(i-24:0/i-21:0); CL(i-12:0/i-22:0/i-24:0/i-21:0); Coenzyme A; Cytidine monophosphate; Cytidine triphosphate; Dihydroxyacetone phosphate; Glycerol 3-phosphate; Hydrogen Ion; Isodocosanoyl-CoA; Isododecanoyl-CoA; LPA(i-12:0/0:0); NAD; NADH; PA(i-12:0/i-22:0); PG(i-12:0/i-22:0); PGP(i-12:0/i-22:0); Phosphate; Pyrophosphate; Water

Description
Cardiolipin (CL) is an important component of the inner mitochondrial membrane where it constitutes about 20% of the total lipid composition. It is essential for the optimal function of numerous enzymes that are involved in mitochondrial energy metabolism. (Wikipedia) Cardiolipin biosynthesis occurs mainly in the mitochondria, but there also exists an alternative synthesis route for CDP-diacylglycerol that takes place in the endoplasmic reticulum. This second route may supplement this pathway. All membrane-localized enzymes are coloured dark green in the image. First, dihydroxyacetone phosphate (or glycerone phosphate) from glycolysis is used by the cytosolic enzyme glycerol-3-phosphate dehydrogenase [NAD(+)] to synthesize sn-glycerol 3-phosphate. Second, the mitochondrial outer membrane enzyme glycerol-3-phosphate acyltransferase esterifies an acyl-group to the sn-1 position of sn-glycerol 3-phosphate to form 1-acyl-sn-glycerol 3-phosphate (lysophosphatidic acid or LPA). Third, the enzyme 1-acyl-sn-glycerol-3-phosphate acyltransferase converts LPA into phosphatidic acid (PA or 1,2-diacyl-sn-glycerol 3-phosphate) by esterifying an acyl-group to the sn-2 position of the glycerol backbone. PA is then transferred to the inner mitochondrial membrane to continue cardiolipin synthesis. Fourth, magnesium-dependent phosphatidate cytidylyltransferase catalyzes the conversion of PA into CDP-diacylglycerol. Fifth, CDP-diacylglycerol--glycerol-3-phosphate 3-phosphatidyltransferase synthesizes phosphatidylglycerophosphate (PGP). Sixth, phosphatidylglycerophosphatase and protein-tyrosine phosphatase dephosphorylates PGP to form phosphatidylglycerol (PG). Last, cardiolipin synthase catalyzes the synthesis of cardiolipin by transferring a phosphatidyl group from a second CDP-diacylglycerol to PG. It requires a divalent metal cation cofactor. Newly synthesized cardiolipins undergo remodeling, a process carried out by the enzyme tafazzin. A mutated tafazzin gene disrupts this post-synthetic remodeling and causes Barth syndrome (BTHS), an X-linked human disease (PMID: 16973164). BTHS patients seem to lack acyl specificity and consequently, many potential cardiolipin species can exist (PMID: 16226238).

References
PMID 16678169, PMID 21173190, PMID 22409430, PMID 18238778, PMID 16460752, PMID 24549054, PMID 7772607, PMID 14702039, PMID 17974005